D-Glutamine and D-glutamate metabolism in Helicobacter pylori (strain 52)
Subsystem of Path2Models BMID000000142835, a genome-scale metabolic model of Helicobacter pylori (strain 52). It holds 6 reactions and 6 genes.
The model assigns no subsystems; reactions are grouped by the KEGG pathway of their KEGG reaction, so a group may be only a fragment of its pathway. Arrows are two-way because the pipeline did not curate directions.

1. UDP-N-acetylmuramoyl-L-alanine:D-glutamate ligase(ADP-forming), EC 6.3.2.9
   H(+) + ADP + phosphate + UDP-N-acetylmuramoyl-L-alanyl-D-glutamate(4-) ⇌ UDP-N-acetylmuramoyl-L-alaninate(3-) + ATP + D-glutamate  (intracellular)
   Genes: HPKB_0843

2. glutamate racemase, EC 5.1.1.3
   L-glutamate ⇌ D-glutamate  (intracellular)
   Genes: HPKB_0794

3. UDP-N-acetylmuramate:L-alanine ligase (ADP-forming), EC 6.3.2.8
   H(+) + UDP-N-acetylmuramoyl-L-alaninate(3-) + ADP + phosphate ⇌ ATP + L-alanine zwitterion + UDP-N-acetyl-alpha-D-muramate  (intracellular)
   Genes: HPKB_0719

4. L-Glutamine amidohydrolase, EC 1.4.1.13, 1.4.7.1, 3.5.1.2, 3.5.1.38, 4.3.3.6, 6.3.5.4, 6.3.5.5
   H2O + L-glutamine zwitterion ⇌ NH4(+) + L-glutamate  (intracellular)
   Genes: HPKB_0829

5. L-Glutamate:NADP+ oxidoreductase (deaminating), EC 1.4.1.13, 1.4.1.2, 1.4.1.3, 1.4.1.4
   H2O + NADP(+) + L-glutamate ⇌ H(+) + NH4(+) + 2-oxoglutarate + NADPH  (intracellular)
   Genes: HPKB_1003 or HPKB_0674

6. L-glutamate:NAD+ oxidoreductase (deaminating), EC 1.4.1.2, 1.4.1.3, 1.4.1.4
   H2O + NAD(+) + L-glutamate ⇌ H(+) + NADH(2-) + NH4(+) + 2-oxoglutarate  (intracellular)
   Genes: HPKB_1003 or HPKB_0674